EMBL GEMs Didymococcus colitermitum TAV2: Carbohydrates and related molecules
Organism: Didymococcus colitermitum TAV2
5 reactions and 2 genes.
The model file names no subsystems; reactions are grouped by the subsystem or pathway that their identifiers have in BiGG, VMH, KEGG or MetaCyc, so a group may be only a fragment of its pathway.

reaction | equation | compartment | EC | gene rule | PMID
Aldehyde dehydrogenase  propanal  NAD | H2O + Nicotinamide adenine dinucleotide + Propanal -> 2 H+ + Nicotinamide adenine dinucleotide - reduced + Propionate (n-C3:0) | cytosol | - | - | -
Arabinose reductase | L-Arabinose + H+ + Nicotinamide adenine dinucleotide phosphate - reduced <-> Nicotinamide adenine dinucleotide phosphate + L Arabinitol | cytosol | 1.1.1.2, 1.1.1.21 | WP_043584320.1 | -
Inositol catabolic reactions  lumped | ATP + 2-Inosose -> ADP + Dihydroxyacetone phosphate + 2 H+ + Malonate semialdehyde | cytosol | - | - | -
Methyl cis aconitase | 2-Methylcitrate <-> Methylisocitrate | cytosol | - | - | -
B phosphoglucomutase | Beta D glucose 6 phosphate <-> Beta D Glucose 1 phosphate | cytosol | 5.4.2.6 | WP_043584248.1 | -

Genes: WP_043584320.1, WP_043584248.1